# Propanoate metabolism - Novosphingobium sp. BL-52-GroH
KEGG pathway novb00640
Organism: Novosphingobium sp. BL-52-GroH (Prokaryotes > Bacteria > Alphaproteobacteria > Novosphingobium)
Genes are placed on KEGG's reference pathway by orthology. The organism may not use every step.
Only part of this genome's gene assignments is listed here.
Class: Metabolism > Carbohydrate metabolism

Reactions
- (R)-Methylmalonyl-CoA <=> Succinyl-CoA (R00833, EC 5.4.99.2). Catalysed by methylmalonyl-CoA mutase: scpA (ACFFDA_05495), scpA (ACFFDA_12700).
- (Z)-But-2-ene-1,2,3-tricarboxylate <=> (2S,3R)-3-Hydroxybutane-1,2,3-tricarboxylate. (2S,3R)-3-Hydroxybutane-1,2,3-tricarboxylate <=> (Z)-But-2-ene-1,2,3-tricarboxylate + H2O (R04425, EC 4.2.1.99). Catalysed by aconitate hydratase A / 2-methylisocitrate dehydratase: acnA (ACFFDA_24085).
- Thiamin diphosphate + 2-Oxobutanoate => 2-(alpha-Hydroxypropyl)thiamine diphosphate. 2-Oxobutanoate + Thiamin diphosphate <=> 2-(alpha-Hydroxypropyl)thiamine diphosphate + CO2 (R10996, EC 1.2.4.4). Catalysed by 2-oxoisovalerate dehydrogenase E1 component subunit alpha: ACFFDA_00300, ACFFDA_15515.
- 2-(alpha-Hydroxypropyl)thiamine diphosphate + Enzyme N6-(lipoyl)lysine <=> Enzyme N6-(S-propyldihydrolipoyl)lysine + Thiamin diphosphate (R10997, EC 1.2.4.4). Catalysed by 2-oxoisovalerate dehydrogenase E1 component subunit alpha: ACFFDA_00300, ACFFDA_15515.
- Enzyme N6-(S-propyldihydrolipoyl)lysine => Enzyme N6-(dihydrolipoyl)lysine + Propanoyl-CoA. Propanoyl-CoA + Enzyme N6-(dihydrolipoyl)lysine <=> CoA + Enzyme N6-(S-propyldihydrolipoyl)lysine (R10998, EC 2.3.1.168). Catalysed by 2-oxoisovalerate dehydrogenase E2 component (dihydrolipoyl transacylase): ACFFDA_00310.
- Acetyl-CoA => Malonyl-CoA. ATP + Acetyl-CoA + HCO3- <=> ADP + Orthophosphate + Malonyl-CoA (R00742, EC 6.4.1.2). Catalysed by acetyl-CoA carboxylase, biotin carboxylase subunit: accC (ACFFDA_18295); acetyl-CoA carboxylase carboxyl transferase subunit beta: accD (ACFFDA_18285); acetyl-CoA carboxylase biotin carboxyl carrier protein: accB (ACFFDA_18290).
- Succinate <=> Succinyl-CoA. ATP + Succinate + CoA <=> ADP + Orthophosphate + Succinyl-CoA (R00405, EC 6.2.1.5). Catalysed by succinyl-CoA synthetase alpha subunit: sucD (ACFFDA_05530), sucD (ACFFDA_18470); succinyl-CoA synthetase beta subunit: sucC (ACFFDA_05525), sucC (ACFFDA_22165).
